# Cardiolipin Biosynthesis CL(i-15:0/18:0/i-18:0/18:2(9Z,11Z)) (SMP0320788)

Organism: Mus musculus
Category: Metabolite Pathway / Metabolic

## Summary
Cardiolipin (CL) is an important component of the inner mitochondrial membrane where it constitutes about 20% of the total lipid composition. It is essential for the optimal function of numerous enzymes that are involved in mitochondrial energy metabolism (Wikipedia). Cardiolipin biosynthesis occurs mainly in the mitochondria, but there also exists an alternative synthesis route for CDP-diacylglycerol that takes place in the endoplasmic reticulum. This second route may supplement this pathway. All membrane-localized enzymes are coloured dark green in the image. First, dihydroxyacetone phosphate (or glycerone phosphate) from glycolysis is used by the cytosolic enzyme glycerol-3-phosphate dehydrogenase [NAD(+)] to synthesize sn-glycerol 3-phosphate. Second, the mitochondrial outer membrane enzyme glycerol-3-phosphate acyltransferase esterifies an acyl-group to the sn-1 position of sn-glycerol 3-phosphate to form 1-acyl-sn-glycerol 3-phosphate (lysophosphatidic acid or LPA). Third, the enzyme 1-acyl-sn-glycerol-3-phosphate acyltransferase converts LPA into phosphatidic acid (PA or 1,2-diacyl-sn-glycerol 3-phosphate) by esterifying an acyl-group to the sn-2 position of the glycerol backbone. PA is then transferred to the inner mitochondrial membrane to continue cardiolipin synthesis. Fourth, magnesium-dependent phosphatidate cytidylyltransferase catalyzes the conversion of PA into CDP-diacylglycerol. Fifth, CDP-diacylglycerol--glycerol-3-phosphate 3-phosphatidyltransferase synthesizes phosphatidylglycerophosphate (PGP). Sixth, phosphatidylglycerophosphatase and protein-tyrosine phosphatase dephosphorylates PGP to form phosphatidylglycerol (PG). Last, cardiolipin synthase catalyzes the synthesis of cardiolipin by transferring a phosphatidyl group from a second CDP-diacylglycerol to PG. It requires a divalent metal cation cofactor.

## References
PMID 3027100, PMID 3755721, PMID 3015943, PMID 1721057, PMID 16682971, PMID 16141072